A KEGG organism pathway
Organism: Streptomyces stoeckheimensis (Prokaryotes > Bacteria > Actinomycetota > Streptomyces)
Genes are placed on KEGG's reference pathway by orthology. The organism may not use every step.
Only part of this genome's gene assignments is listed here.

## Reaction sequence 1 (genes listed for only part of it)
1) alpha-D-Glucose => alpha-D-Glucose 6-phosphate. ATP + alpha-D-Glucose <=> ADP + alpha-D-Glucose 6-phosphate (R01786, EC 2.7.1.2). Catalysed by glucokinase: ACE1OC_08825. Alternatively: Polyphosphate + alpha-D-Glucose <=> Polyphosphate + alpha-D-Glucose 6-phosphate (R02189, EC 2.7.1.63). Catalysed by polyphosphate glucokinase: ppgK (ACE1OC_14920).
2) alpha-D-Glucose 6-phosphate <=> D-Fructose 6-phosphate (R13199, EC 5.3.1.9). Catalysed by glucose-6-phosphate isomerase: pgi (ACE1OC_30610).
3) D-Fructose 6-phosphate => D-Fructose 1,6-bisphosphate. Reaction R00756 or R05805.
4) D-Fructose 1,6-bisphosphate <=> Glycerone phosphate + D-Glyceraldehyde 3-phosphate. Reaction R01068.
5) Glycerone phosphate <=> D-Glyceraldehyde 3-phosphate. D-Glyceraldehyde 3-phosphate <=> Glycerone phosphate (R01015, EC 5.3.1.1). Catalysed by triosephosphate isomerase (TIM): tpiA (ACE1OC_30595).
6) D-Glyceraldehyde 3-phosphate <=> 3-Phospho-D-glyceroyl phosphate. Reaction R01061 or R01063.
7) 3-Phospho-D-glyceroyl phosphate <=> 3-Phospho-D-glycerate. ATP + 3-Phospho-D-glycerate <=> ADP + 3-Phospho-D-glyceroyl phosphate (R01512, EC 2.7.2.3). Catalysed by phosphoglycerate kinase: pgk (ACE1OC_30590).
8) 3-Phospho-D-glycerate <=> 2-Phospho-D-glycerate. 2-Phospho-D-glycerate <=> 3-Phospho-D-glycerate (R01518, EC 5.4.2.12). Catalysed by 2,3-bisphosphoglycerate-independent phosphoglycerate mutase: gpmI (ACE1OC_03770).
9) 2-Phospho-D-glycerate <=> Phosphoenolpyruvate. 2-Phospho-D-glycerate <=> Phosphoenolpyruvate + H2O (R00658, EC 4.2.1.11). Catalysed by enolase 1/2/3: eno (ACE1OC_24890), eno (ACE1OC_34585).
10) Phosphoenolpyruvate => Pyruvate. ATP + Pyruvate <=> ADP + Phosphoenolpyruvate (R00200, EC 2.7.1.40). Catalysed by pyruvate kinase: pyk (ACE1OC_13100), pyk (ACE1OC_30255).

## Reaction sequence 2
1) beta-D-Glucose 6-phosphate => D-Glucono-1,5-lactone 6-phosphate. beta-D-Glucose 6-phosphate + NADP+ <=> D-Glucono-1,5-lactone 6-phosphate + NADPH + H+ (R02736, EC 1.1.1.363, 1.1.1.49). Catalysed by glucose-6-phosphate 1-dehydrogenase: zwf (ACE1OC_30625). Alternatively: beta-D-Glucose 6-phosphate + NAD+ <=> D-Glucono-1,5-lactone 6-phosphate + NADH + H+ (R10907, EC 1.1.1.363). Catalysed by glucose-6-phosphate 1-dehydrogenase: zwf.
2) D-Glucono-1,5-lactone 6-phosphate => 6-Phospho-D-gluconate. D-Glucono-1,5-lactone 6-phosphate + H2O <=> 6-Phospho-D-gluconate (R02035, EC 3.1.1.31). Catalysed by 6-phosphogluconolactonase: pgl (ACE1OC_30615).
3) 6-Phospho-D-gluconate => D-Ribulose 5-phosphate. 6-Phospho-D-gluconate + NADP+ <=> D-Ribulose 5-phosphate + CO2 + NADPH + H+ (R01528, EC 1.1.1.44). Catalysed by 6-phosphogluconate dehydrogenase: gndA (ACE1OC_05800), gnd (ACE1OC_20620). Alternatively: 6-Phospho-D-gluconate + NAD+ <=> D-Ribulose 5-phosphate + CO2 + NADH + H+ (R10221, EC 1.1.1.343). Catalysed by 6-phosphogluconate dehydrogenase: gndA, gnd.

## Reaction sequence 3 (genes listed for only part of it)
1) D-Fructose 6-phosphate + D-Glyceraldehyde 3-phosphate <=> D-Erythrose 4-phosphate + D-Xylulose 5-phosphate (R01067, EC 2.2.1.1). Catalysed by transketolase: ACE1OC_07265.
2) D-Erythrose 4-phosphate + D-Fructose 6-phosphate <=> Sedoheptulose 7-phosphate + D-Glyceraldehyde 3-phosphate. Sedoheptulose 7-phosphate + D-Glyceraldehyde 3-phosphate <=> D-Erythrose 4-phosphate + D-Fructose 6-phosphate (R08575, EC 2.2.1.2). Catalysed by transaldolase: tal (ACE1OC_30630).
3) Sedoheptulose 7-phosphate + D-Glyceraldehyde 3-phosphate <=> D-Ribose 5-phosphate + D-Xylulose 5-phosphate (R01641, EC 2.2.1.1). Catalysed by transketolase: ACE1OC_07265.
4) D-Xylulose 5-phosphate <=> D-Ribulose 5-phosphate. D-Ribulose 5-phosphate <=> D-Xylulose 5-phosphate (R01529, EC 5.1.3.1). Catalysed by ribulose-phosphate 3-epimerase: rpe (ACE1OC_33040).
5) D-Ribulose 5-phosphate <=> D-Ribose 5-phosphate. Reaction R01056.

## Reaction sequence 4
1) Glycine + Lipoylprotein <=> [Protein]-S8-aminomethyldihydrolipoyllysine + CO2 (R03425, EC 1.4.4.2). Catalysed by glycine cleavage system P protein (glycine dehydrogenase): gcvP (ACE1OC_33760).
2) [Protein]-S8-aminomethyldihydrolipoyllysine + Tetrahydrofolate <=> Dihydrolipoylprotein + 5,10-Methylenetetrahydrofolate + Ammonia (R04125, EC 2.1.2.10). Catalysed by glycine cleavage system T protein (aminomethyltransferase): gcvT (ACE1OC_12810).
3) Dihydrolipoylprotein => Lipoylprotein. Dihydrolipoylprotein + NAD+ <=> Lipoylprotein + NADH + H+ (R03815, EC 1.8.1.4). Catalysed by dihydrolipoyl dehydrogenase: lpdA (ACE1OC_29075), lpdA (ACE1OC_37190).
4) From the substrate of step 2: Glycine + Tetrahydrofolate => Ammonia + 5,10-Methylenetetrahydrofolate. Glycine + Tetrahydrofolate + NAD+ <=> 5,10-Methylenetetrahydrofolate + Ammonia + CO2 + NADH + H+ (R01221, EC 1.4.1.27). Catalysed by glycine cleavage system P protein (glycine dehydrogenase): gcvP; dihydrolipoyl dehydrogenase: lpdA; glycine cleavage system T protein (aminomethyltransferase): gcvT; glycine cleavage system H protein: gcvH (ACE1OC_12815).

## Reaction sequence 5
1) 3-Phospho-D-glycerate => 3-Phosphonooxypyruvate. 3-Phospho-D-glycerate + NAD+ <=> 3-Phosphonooxypyruvate + NADH + H+ (R01513, EC 1.1.1.95). Catalysed by D-3-phosphoglycerate dehydrogenase / 2-oxoglutarate reductase: serA (ACE1OC_12570).
2) 3-Phosphonooxypyruvate => O-Phospho-L-serine. O-Phospho-L-serine + 2-Oxoglutarate <=> 3-Phosphonooxypyruvate + L-Glutamate (R04173, EC 2.6.1.52). Catalysed by phosphoserine aminotransferase: serC (ACE1OC_23050).
3) O-Phospho-L-serine => L-Serine. O-Phospho-L-serine + H2O <=> L-Serine + Orthophosphate (R00582, EC 3.1.3.3). Catalysed by phosphoserine phosphatase: ACE1OC_20810.

## Reaction sequence 6 (genes listed for only part of it)
1) Phosphoenolpyruvate => Oxaloacetate. Orthophosphate + Oxaloacetate <=> H2O + Phosphoenolpyruvate + CO2 (R00345, EC 4.1.1.31). Catalysed by phosphoenolpyruvate carboxylase: ppc (ACE1OC_24715).
2) Oxaloacetate <=> (S)-Malate. Reaction R00343.
3) (S)-Malate <=> Pyruvate + CO2. Reaction R00216.
4) Pyruvate => Phosphoenolpyruvate. ATP + Pyruvate + Orthophosphate <=> AMP + Phosphoenolpyruvate + Diphosphate (R00206, EC 2.7.9.1). Catalysed by pyruvate, orthophosphate dikinase: ppdK (ACE1OC_27570), ppdK (ACE1OC_36925).

## Further reactions
* (R)-Methylmalonyl-CoA <=> Succinyl-CoA (R00833, EC 5.4.99.2). Catalysed by methylmalonyl-CoA mutase, N-terminal domain: ACE1OC_00450.
* Acetoacetyl-CoA <=> Acetyl-CoA. 2 Acetyl-CoA <=> CoA + Acetoacetyl-CoA (R00238, EC 2.3.1.9). Catalysed by acetyl-CoA C-acetyltransferase: ACE1OC_13240.
* Succinate <=> Succinyl-CoA. ATP + Succinate + CoA <=> ADP + Orthophosphate + Succinyl-CoA (R00405, EC 6.2.1.5). Catalysed by succinyl-CoA synthetase alpha subunit: sucD (ACE1OC_16265); succinyl-CoA synthetase beta subunit: sucC (ACE1OC_16270).
* D-Fructose 1,6-bisphosphate => D-Fructose 6-phosphate. D-Fructose 1,6-bisphosphate + H2O <=> D-Fructose 6-phosphate + Orthophosphate (R00762, EC 3.1.3.11). Catalysed by fructose-1,6-bisphosphatase II: glpX (ACE1OC_14955).
* Hydrogen peroxide => Oxygen. 2 Hydrogen peroxide <=> Oxygen + 2 H2O (R00009, EC 1.11.1.6). Catalysed by catalase: ACE1OC_09000, ACE1OC_36735.
* Glycine => L-Serine. 5,10-Methylenetetrahydrofolate + Glycine + H2O <=> Tetrahydrofolate + L-Serine (R00945, EC 2.1.2.1). Catalysed by glycine hydroxymethyltransferase: glyA (ACE1OC_12820), glyA (ACE1OC_13400), glyA (ACE1OC_16165).
* Acetyl phosphate <=> Acetyl-CoA. Acetyl-CoA + Orthophosphate <=> CoA + Acetyl phosphate (R00230, EC 2.3.1.8). Catalysed by phosphate acetyltransferase: pta (ACE1OC_13090).
* Acetate => Acetyl-CoA. ATP + Acetate + CoA <=> AMP + Diphosphate + Acetyl-CoA (R00235, EC 6.2.1.1). Catalysed by acetyl-CoA synthetase: acs (ACE1OC_18675).
* 5,10-Methylenetetrahydrofolate => 5-Methyltetrahydrofolate. 5-Methyltetrahydrofolate + NAD+ <=> 5,10-Methylenetetrahydrofolate + NADH + H+ (R07168, EC 1.5.1.54). Catalysed by methylenetetrahydrofolate reductase (NADH): metF (ACE1OC_29460), metF (ACE1OC_42465).
* 2-Dehydro-3-deoxy-D-gluconate => 2-Dehydro-3-deoxy-6-phospho-D-gluconate. ATP + 2-Dehydro-3-deoxy-D-gluconate <=> ADP + 2-Dehydro-3-deoxy-6-phospho-D-gluconate (R01541, EC 2.7.1.45). Catalysed by 2-dehydro-3-deoxygluconokinase: ACE1OC_28035.
* Citrate <=> Isocitrate (R01324, EC 4.2.1.3). Catalysed by aconitate hydratase A / 2-methylisocitrate dehydratase: acnA (ACE1OC_10180).
* L-Glutamate => L-threo-3-Methylaspartate. L-threo-3-Methylaspartate <=> L-Glutamate (R00262, EC 5.4.99.1). Catalysed by methylaspartate mutase epsilon subunit: ACE1OC_18440.
* (Z)-But-2-ene-1,2,3-tricarboxylate <=> (2S,3R)-3-Hydroxybutane-1,2,3-tricarboxylate. (2S,3R)-3-Hydroxybutane-1,2,3-tricarboxylate <=> (Z)-But-2-ene-1,2,3-tricarboxylate + H2O (R04425, EC 4.2.1.99). Catalysed by aconitate hydratase A / 2-methylisocitrate dehydratase: acnA.
* (S)-Malate <=> Acetyl-CoA + Glyoxylate. (S)-Malate + CoA <=> Acetyl-CoA + H2O + Glyoxylate (R00472, EC 2.3.3.9). Catalysed by malate synthase: aceB (ACE1OC_08925).
* Pyruvate => Acetyl-CoA. Pyruvate + CoA + NAD+ <=> Acetyl-CoA + CO2 + NADH + H+ (R00209, EC 1.2.1.104). Catalysed by pyruvate dehydrogenase E1 component: aceE (ACE1OC_27970), aceE (ACE1OC_29060); dihydrolipoyl dehydrogenase: lpdA; pyruvate dehydrogenase E2 component (dihydrolipoyllysine-residue acetyltransferase): sucB (ACE1OC_29070).
* Crotonoyl-CoA => Butanoyl-CoA. Butanoyl-CoA + NADP+ <=> Crotonoyl-CoA + NADPH + H+ (R09738, EC 1.3.1.86). Catalysed by crotonyl-CoA reductase: ccrA (ACE1OC_08385).
* 2-Oxoglutarate => Succinyl-CoA. 2-Oxoglutarate + CoA + NAD+ <=> Succinyl-CoA + CO2 + NADH + H+ (R08549, EC 1.2.1.105). Catalysed by dihydrolipoyl dehydrogenase: lpdA.
* alpha-D-Glucose 6-phosphate <=> beta-D-Fructose 6-phosphate (R02740, EC 5.3.1.9). Catalysed by glucose-6-phosphate isomerase: pgi.
* Formate => CO2. Formate + NAD+ <=> H+ + CO2 + NADH (R00519, EC 1.17.1.9). Catalysed by formate dehydrogenase subunit gamma: ACE1OC_02210.

Name of this pathway: Carbon metabolism - Streptomyces stoeckheimensis
KEGG pathway ssto01200
Class: Pathway map

Carbon metabolism is the most basic aspect of life. This map presents an overall view of central carbon metabolism, where the number of carbons is shown for each compound denoted by a circle, excluding a cofactor (CoA, CoM, THF, or THMPT) that is replaced by an asterisk. The map contains carbon utilization pathways of glycolysis (map00010), pentose phosphate pathway (map00030), and citrate cycle (map00020), and six known carbon fixation pathways (map00710 and map00720) as well as some pathways of methane metabolism (map00680). The six carbon fixation pathways are: (1) reductive pentose phosphate cycle (Calvin cycle) in plants and cyanobacteria that perform oxygenic photosynthesis, (2) reductive citrate cycle in photosynthetic green sulfur bacteria and some chemolithoautotrophs, (3) 3-hydroxypropionate bi-cycle in photosynthetic green nonsulfur bacteria, two variants of 4-hydroxybutyrate pathways in Crenarchaeota called (4) hydroxypropionate-hydroxybutyrate cycle and (5) dicarboxylate-hydroxybutyrate cycle, and (6) reductive acetyl-CoA pathway in methanogenic bacteria.

## Modules complete in this genome
* Serine biosynthesis, glycerate-3P => serine (M00020)
* Citrate cycle, first carbon oxidation, oxaloacetate => 2-oxoglutarate (M00010)
* Citrate cycle, second carbon oxidation, 2-oxoglutarate => oxaloacetate (M00011)
* Glycolysis, core module involving three-carbon compounds (M00002)
* Pentose phosphate pathway, oxidative phase, glucose-6P => ribulose-5P (M00006)
* Glycolysis (Embden-Meyerhof pathway), glucose => pyruvate (M00001)
* Pentose phosphate pathway, non-oxidative phase, fructose-6P => ribose-5P (M00007)
* Glycine cleavage system (M00621)
* Phosphate acetyltransferase-acetate kinase pathway, acetyl-CoA => acetate (M00579)
* Pyruvate oxidation, pyruvate => acetyl-CoA (M00307)
